A KEGG organism pathway
Organism: Streptococcus oralis (Prokaryotes > Bacteria > Bacilli > Streptococcus) (part 3 of 4)
Genes are placed on KEGG's reference pathway by orthology. The organism may not use every step.

[Further reactions]
* D-Fructose 6-phosphate <=> D-Mannose 6-phosphate. D-Mannose 6-phosphate <=> D-Fructose 6-phosphate (R00772, EC 5.3.1.8). Catalysed by mannose-6-phosphate isomerase: SOR_1394.
* Pyruvate <=> L-Alanine. L-Alanine + 2-Oxoglutarate <=> Pyruvate + L-Glutamate (R00258, EC 2.6.1.2). Catalysed by alanine-synthesizing transaminase: alaT (SOR_0237).
* Anthraniloyl-CoA <=> 2-Methylquinolin-4-ol. Anthraniloyl-CoA + 2 Malonyl-CoA <=> 2-Methylquinolin-4-ol + 3 CO2 + 3 CoA (R12049, EC 2.3.1.-). Catalysed by acyl carrier protein: acpP (SOR_0035), acpP (SOR_1606).
* Indoleglycerol phosphate <=> Indole. Indoleglycerol phosphate <=> Indole + D-Glyceraldehyde 3-phosphate (R02340, EC 4.2.1.20). Catalysed by tryptophan synthase alpha chain: trpEa; tryptophan synthase beta chain: trpEby, trpEb.
* 5,10-Methylenetetrahydrofolate <=> 5-Methyltetrahydrofolate. 5-Methyltetrahydrofolate + NAD+ <=> 5,10-Methylenetetrahydrofolate + NADH + H+ (R07168, EC 1.5.1.54). Catalysed by methylenetetrahydrofolate reductase (NADH): metF (SOR_1523).
* D-Glyceraldehyde 3-phosphate <=> 3-Phospho-D-glycerate. D-Glyceraldehyde 3-phosphate + NADP+ + H2O <=> 3-Phospho-D-glycerate + NADPH + H+ (R01058, EC 1.2.1.9). Catalysed by glyceraldehyde-3-phosphate dehydrogenase (NADP+): SOR_0960.
* IMP <=> Inosine. IMP + H2O <=> Inosine + Orthophosphate (R01126, EC 3.1.3.5). Catalysed by 2',3'-cyclic-nucleotide 2'-phosphodiesterase / 3'-nucleotidase / 5'-nucleotidase: SOR_1910.
* AMP <=> Adenosine. AMP + H2O <=> Adenosine + Orthophosphate (R00183, EC 3.1.3.5). Catalysed by 2',3'-cyclic-nucleotide 2'-phosphodiesterase / 3'-nucleotidase / 5'-nucleotidase: SOR_1910.
* Inosine <=> Hypoxanthine. Inosine + Orthophosphate <=> Hypoxanthine + alpha-D-Ribose 1-phosphate (R01863, EC 2.4.2.1). Catalysed by purine-nucleoside phosphorylase: SOR_1186; purine-nucleoside phosphorylase: deoD, SOR_1519.
* Thiamin monophosphate <=> Thiamine. Thiamin monophosphate + H2O <=> Thiamine + Orthophosphate (R02135, EC 3.1.3.100). Catalysed by ribosome biogenesis GTPase / thiamine phosphate phosphatase: SOR_0248.
* Thiamine <=> Thiamin diphosphate. ATP + Thiamine <=> AMP + Thiamin diphosphate (R00619, EC 2.7.6.2). Catalysed by thiamine pyrophosphokinase: SOR_0250.
* L-Threonine <=> 2-Oxobutanoate. L-Threonine <=> 2-Oxobutanoate + Ammonia (R00996, EC 4.3.1.19). Catalysed by threonine dehydratase: ilvA (SOR_1677).
* (Gal)1 (GlcNAc)2 (S)1 <=> (Gal)1 (GlcNAc)1 (S)1. G13074 + H2O <=> G01391 + N-Acetyl-D-glucosamine (R07809, EC 3.2.1.52). Catalysed by hexosaminidase: SOR_0054, SOR_1642, SOR_1900.
* (Gal)1 (GlcNAc)2 (S)2 <=> (Gal)1 (GlcNAc)1 (S)1. G13073 + H2O <=> G01391 + N-Acetyl-D-glucosamine 6-sulfate (R07810, EC 3.2.1.52). Catalysed by hexosaminidase: SOR_0054, SOR_1642, SOR_1900.
* 7,8-Dihydroneopterin 3'-triphosphate <=> 6-Pyruvoyltetrahydropterin. 7,8-Dihydroneopterin 3'-triphosphate <=> 6-Pyruvoyltetrahydropterin + Triphosphate (R04286, EC 4.2.3.12). Catalysed by 6-pyruvoyltetrahydropterin/6-carboxytetrahydropterin synthase: SOR_0521.
* O-Phospho-L-homoserine <=> L-Threonine. O-Phospho-L-homoserine + H2O <=> L-Threonine + Orthophosphate (R01466, EC 4.2.3.1). Catalysed by threonine synthase: thrC (SOR_0158).
* L-Serine <=> Pyruvate. L-Serine <=> Pyruvate + Ammonia (R00220, EC 4.3.1.17, 4.3.1.19). Catalysed by L-serine dehydratase: sdaB (SOR_1857), sdaA (SOR_1858); threonine dehydratase: ilvA.
* 1D-myo-Inositol 3-phosphate <=> myo-Inositol. 1D-myo-Inositol 3-phosphate + H2O <=> myo-Inositol + Orthophosphate (R01187, EC 3.1.3.25). Catalysed by myo-inositol-1(or 4)-monophosphatase: SOR_0726.
* Dihydrolipoylprotein <=> Lipoylprotein. Dihydrolipoylprotein + NAD+ <=> Lipoylprotein + NADH + H+ (R03815, EC 1.8.1.4). Catalysed by dihydrolipoyl dehydrogenase: SOR_0990.
* 1-Acyl-sn-glycerol 3-phosphate <=> Phosphatidate. Phosphatidate + CoA <=> 1-Acyl-sn-glycerol 3-phosphate + Acyl-CoA (R02241, EC 2.3.1.51). Catalysed by 1-acyl-sn-glycerol-3-phosphate acyltransferase: SOR_0601.
* dTDP-4-dehydro-beta-L-rhamnose <=> dTDP-L-rhamnose. dTDP-L-rhamnose + NADP+ <=> dTDP-4-dehydro-beta-L-rhamnose + NADPH + H+ (R02777, EC 1.1.1.133). Catalysed by dTDP-4-dehydrorhamnose reductase: SOR_1644.
* (S)-1-Pyrroline-5-carboxylate <=> L-Proline. L-Proline + NAD+ <=> (S)-1-Pyrroline-5-carboxylate + NADH + H+ (R01248, EC 1.5.1.2). Catalysed by pyrroline-5-carboxylate reductase: proC.
* O-Phospho-L-serine <=> L-Serine. O-Phospho-L-serine + H2O <=> L-Serine + Orthophosphate (R00582, EC 3.1.3.3). Catalysed by phosphoserine phosphatase: serB (SOR_0965).
* Prephenate <=> 3-(4-Hydroxyphenyl)pyruvate. Prephenate + NAD+ <=> 3-(4-Hydroxyphenyl)pyruvate + CO2 + NADH + H+ (R01728, EC 1.3.1.12). Catalysed by prephenate dehydrogenase: SOR_0754.
* alpha-D-Glucose 6-phosphate <=> D-Glucose 1-phosphate. D-Glucose 1-phosphate <=> alpha-D-Glucose 6-phosphate (R00959, EC 5.4.2.2). Catalysed by phosphoglucomutase: pgmA.
* Phosphatidate <=> CDP-diacylglycerol. CTP + Phosphatidate <=> Diphosphate + CDP-diacylglycerol (R01799, EC 2.7.7.41). Catalysed by phosphatidate cytidylyltransferase: SOR_1730.
* L-Arogenate <=> L-Phenylalanine. L-Arogenate <=> L-Phenylalanine + H2O + CO2 (R00691, EC 4.2.1.51). Catalysed by prephenate dehydratase: pheA.
* UDP-N-acetyl-alpha-D-glucosamine <=> UDP-N-acetyl-D-mannosamine (R00420, EC 5.1.3.14). Catalysed by UDP-N-acetylglucosamine 2-epimerase (non-hydrolysing): SOR_0645.
* UDP-alpha-D-galactose <=> UDP-alpha-D-galactofuranose (R00505, EC 5.4.99.9). Catalysed by UDP-galactopyranose mutase: glf (SOR_1647).
* D-Ribose 5-phosphate <=> 5-Phospho-alpha-D-ribose 1-diphosphate. ATP + D-Ribose 5-phosphate <=> AMP + 5-Phospho-alpha-D-ribose 1-diphosphate (R01049, EC 2.7.6.1). Catalysed by ribose-phosphate pyrophosphokinase: SOR_0029, prs (SOR_0941).
* D-Ribose 5-phosphate + D-Glyceraldehyde 3-phosphate + L-Glutamine <=> Pyridoxal phosphate. D-Ribose 5-phosphate + D-Glyceraldehyde 3-phosphate + L-Glutamine <=> Pyridoxal phosphate + L-Glutamate + 3 H2O + Orthophosphate (R10089, EC 4.3.3.6). Catalysed by pyridoxal 5'-phosphate synthase pdxS subunit: SOR_1331; pyridoxal 5'-phosphate synthase pdxT subunit: SOR_1330.
* 2-Oxoadipate <=> Glutaryl-CoA. 2-Oxoadipate + CoA + NAD+ <=> Glutaryl-CoA + CO2 + NADH + H+ (R01933, EC 1.2.1.-). Catalysed by dihydrolipoyl dehydrogenase: SOR_0990.
* Malonyl-[acyl-carrier protein] + Hexadecanoyl-[acp] <=> 3-Oxostearoyl-[acp]. Hexadecanoyl-[acp] + Malonyl-[acyl-carrier protein] <=> 3-Oxostearoyl-[acp] + Acyl-carrier protein + CO2 (R07762, EC 2.3.1.179). Catalysed by 3-oxoacyl-[acyl-carrier-protein] synthase II: fabB.
* 3-Oxostearoyl-[acp] <=> (3R)-3-Hydroxyoctadecanoyl-[acyl-carrier protein]. 3-Oxostearoyl-[acp] + NADPH + H+ <=> (3R)-3-Hydroxyoctadecanoyl-[acyl-carrier protein] + NADP+ (R07763, EC 1.1.1.100). Catalysed by 3-oxoacyl-[acyl-carrier protein] reductase: SOR_1200, fabG.
* (3R)-3-Hydroxyoctadecanoyl-[acyl-carrier protein] <=> (2E)-Octadecenoyl-[acp]. (3R)-3-Hydroxyoctadecanoyl-[acyl-carrier protein] <=> (2E)-Octadecenoyl-[acp] + H2O (R07764, EC 2.3.1.-, 4.2.1.-). Catalysed by 3-hydroxyacyl-[acyl-carrier-protein] dehydratase: fabA.
* (2E)-Octadecenoyl-[acp] <=> Octadecanoyl-[acyl-carrier protein]. (2E)-Octadecenoyl-[acp] + NADH + H+ <=> Octadecanoyl-[acyl-carrier protein] + NAD+ (R07765, EC 1.3.1.9). Catalysed by enoyl-[acyl-carrier protein] reductase II: fabK.
* Octanoic acid <=> [Lipoyl-carrier protein E2]-N6-octanoyl-L-lysine. ATP + Octanoic acid + Lipoyl-carrier protein E2 <=> [Lipoyl-carrier protein E2]-N6-octanoyl-L-lysine + AMP + Diphosphate (R12429, EC 6.3.1.20). Catalysed by lipoate---protein ligase: SOR_0991.
* CoA <=> Acyl-carrier protein. CoA + Apo-[acyl-carrier protein] <=> Adenosine 3',5'-bisphosphate + Acyl-carrier protein (R01625, EC 2.7.8.7). Catalysed by holo-[acyl-carrier protein] synthase: SOR_0543.
* Propanoyl-CoA <=> Propanoyl phosphate. Propanoyl-CoA + Orthophosphate <=> Propanoyl phosphate + CoA (R00921, EC 2.3.1.8). Catalysed by phosphate acetyltransferase: pta.
* L-Glutamate <=> L-Glutamine. L-Glutamine + H2O <=> L-Glutamate + Ammonia (R00256, EC 6.3.5.5). Catalysed by carbamoyl-phosphate synthase large subunit: carB; carbamoyl-phosphate synthase small subunit: carA.
* L-Glutamate <=> D-Glutamate (R00260, EC 5.1.1.3). Catalysed by glutamate racemase: murI (SOR_0346).
* Pyridoxine <=> Pyridoxine phosphate. ATP + Pyridoxine <=> ADP + Pyridoxine phosphate (R01909, EC 2.7.1.35). Catalysed by pyridoxine kinase: SOR_1452.
* Pyruvate <=> Acetyl phosphate. Pyruvate + Orthophosphate + Oxygen <=> Acetyl phosphate + Hydrogen peroxide + CO2 (R00207, EC 1.2.3.3). Catalysed by pyruvate oxidase: spxB (SOR_1397).
* Acetyl phosphate <=> Acetate. Acetyl phosphate + H2O <=> Acetate + Orthophosphate (R00317, EC 3.6.1.7). Catalysed by acylphosphatase: SOR_0257.
* Pyruvate <=> Acetyl-CoA. Pyruvate + CoA + NAD+ <=> Acetyl-CoA + CO2 + NADH + H+ (R00209, EC 1.2.1.104). Catalysed by pyruvate dehydrogenase E1 component subunit alpha: SOR_0987; pyruvate dehydrogenase E1 component subunit beta: SOR_0988; dihydrolipoyl dehydrogenase: SOR_0990; pyruvate dehydrogenase E2 component (dihydrolipoyllysine-residue acetyltransferase): SOR_0989.
* Pyruvate <=> Acetyl-CoA. Acetyl-CoA + Formate <=> CoA + Pyruvate (R00212, EC 2.3.1.54). Catalysed by formate C-acetyltransferase: SOR_1669.
* Pyruvate <=> (S)-Lactate. (S)-Lactate + NAD+ <=> Pyruvate + NADH + H+ (R00703, EC 1.1.1.27). Catalysed by L-lactate dehydrogenase: ldh (SOR_0845).
* Pyruvate <=> L-Cysteine. L-Cysteine + H2O <=> Hydrogen sulfide + Pyruvate + Ammonia (R00782, EC 4.4.1.13). Catalysed by cysteine-S-conjugate beta-lyase: SOR_0663.
* L-Cystine <=> Thiocysteine. L-Cystine + H2O <=> Pyruvate + Ammonia + Thiocysteine (R02408, EC 4.4.1.13). Catalysed by cysteine-S-conjugate beta-lyase: SOR_0663.
* D-Alanine <=> D-Alanyl-D-alanine. ATP + 2 D-Alanine <=> ADP + Orthophosphate + D-Alanyl-D-alanine (R01150, EC 6.3.2.4). Catalysed by D-alanine-D-alanine ligase: ddL (SOR_0574).
* D-Alanine <=> O-D-Alanyl-poly(ribitol phosphate). ATP + D-Alanine + Poly(ribitol phosphate) <=> AMP + Diphosphate + O-D-Alanyl-poly(ribitol phosphate) (R02718, EC 6.1.1.13). Catalysed by D-alanine--poly(phosphoribitol) ligase subunit 1: dltA (SOR_1914); D-alanine--poly(phosphoribitol) ligase subunit 2: dltC (SOR_1912).
* L-Cysteine + [Enzyme]-cysteine <=> [Enzyme]-S-sulfanylcysteine. [Enzyme]-cysteine + L-Cysteine <=> [Enzyme]-S-sulfanylcysteine + L-Alanine (R07460, EC 2.8.1.7). Catalysed by cysteine desulfurase: SOR_0940, SOR_1306.
* Phosphoenolpyruvate <=> Pyruvate. Nucleoside triphosphate + Pyruvate <=> NDP + Phosphoenolpyruvate (R02320, EC 2.7.1.40). Catalysed by pyruvate kinase: pykF.
* 2-Oxoglutarate <=> Succinyl-CoA. 2-Oxoglutarate + CoA + NAD+ <=> Succinyl-CoA + CO2 + NADH + H+ (R08549, EC 1.2.1.105). Catalysed by dihydrolipoyl dehydrogenase: SOR_0990.
* (S)-Malate <=> (S)-Lactate. (S)-Malate <=> (S)-Lactate + CO2 (R11074, EC 4.1.1.101). Catalysed by malolactic enzyme: mleS (SOR_0297).
* 5'-Methylthioadenosine <=> 5'-S-Methyl-5'-thioinosine. 5'-Methylthioadenosine + H2O <=> 5'-S-Methyl-5'-thioinosine + Ammonia (R09660, EC 3.5.4.31). Catalysed by 5-methylthioadenosine/S-adenosylhomocysteine deaminase: SOR_0772.
* 2-Hydroxy-6-oxoocta-2,4,7-trienoate <=> 3-Vinylcatechol. 3-Vinylcatechol + Oxygen <=> 2-Hydroxy-6-oxoocta-2,4,7-trienoate (R05404, EC 1.13.11.2). Catalysed by catechol 2,3-dioxygenase: SOR_0064.
* D-Ribulose 5-phosphate <=> D-Ribitol 5-phosphate. D-Ribitol 5-phosphate + NADP+ <=> D-Ribulose 5-phosphate + NADPH + H+ (R01525, EC 1.1.1.405). Catalysed by ribitol-5-phosphate 2-dehydrogenase (NADP+): tarJ (SOR_1098).
* GTP <=> Guanosine 3'-diphosphate 5'-triphosphate. ATP + GTP <=> AMP + Guanosine 3'-diphosphate 5'-triphosphate (R00429, EC 2.7.6.5). Catalysed by GTP diphosphokinase / guanosine-3',5'-bis(diphosphate) 3'-diphosphatase: relA (SOR_1513); GTP pyrophosphokinase: SOR_0943.
* Guanosine 3',5'-bis(diphosphate) <=> GDP. Guanosine 3',5'-bis(diphosphate) + H2O <=> GDP + Diphosphate (R00336, EC 3.1.7.2). Catalysed by GTP diphosphokinase / guanosine-3',5'-bis(diphosphate) 3'-diphosphatase: relA.
* GDP <=> GTP. GTP + Pyruvate <=> GDP + Phosphoenolpyruvate (R00430, EC 2.7.1.40). Catalysed by pyruvate kinase: pykF.
* Guanine <=> GMP. GMP + Diphosphate <=> Guanine + 5-Phospho-alpha-D-ribose 1-diphosphate (R01229, EC 2.4.2.22, 2.4.2.8). Catalysed by hypoxanthine phosphoribosyltransferase: SOR_0012; xanthine phosphoribosyltransferase: xpt (SOR_0461).
* Xanthine <=> Xanthosine 5'-phosphate. Xanthosine 5'-phosphate + Diphosphate <=> Xanthine + 5-Phospho-alpha-D-ribose 1-diphosphate (R02142, EC 2.4.2.22, 2.4.2.8). Catalysed by hypoxanthine phosphoribosyltransferase: SOR_0012; xanthine phosphoribosyltransferase: xpt.
* Xanthosine 5'-phosphate <=> Xanthosine. Xanthosine 5'-phosphate + H2O <=> Xanthosine + Orthophosphate (R02719, EC 3.1.3.5). Catalysed by 2',3'-cyclic-nucleotide 2'-phosphodiesterase / 3'-nucleotidase / 5'-nucleotidase: SOR_1910.
* Xanthosine <=> Xanthine. Xanthosine + Orthophosphate <=> Xanthine + alpha-D-Ribose 1-phosphate (R02297, EC 2.4.2.1). Catalysed by purine-nucleoside phosphorylase: SOR_1186; purine-nucleoside phosphorylase: deoD, SOR_1519.
* dGTP <=> dGMP. dGTP + H2O <=> dGMP + Diphosphate (R01855, EC 3.6.1.-). Catalysed by XTP/dITP diphosphohydrolase: SOR_0347.
* Deoxyguanosine <=> dGMP. dGMP + H2O <=> Deoxyguanosine + Orthophosphate (R01968, EC 3.1.3.5). Catalysed by 2',3'-cyclic-nucleotide 2'-phosphodiesterase / 3'-nucleotidase / 5'-nucleotidase: SOR_1910.
* Deoxyguanosine <=> Guanine. Deoxyguanosine + Orthophosphate <=> Guanine + 2-Deoxy-D-ribose 1-phosphate (R01969, EC 2.4.2.1). Catalysed by purine-nucleoside phosphorylase: SOR_1186; purine-nucleoside phosphorylase: deoD, SOR_1519.
* GTP <=> dGTP. GTP + Formate <=> dGTP + CO2 + H2O (R11633, EC 1.1.98.6). Catalysed by ribonucleoside-triphosphate reductase (formate): nrdD (SOR_1785).
* Dihydrofolate <=> Folate. Dihydrofolate + NAD+ <=> Folate + NADH + H+ (R02235, EC 1.5.1.3). Catalysed by dihydrofolate reductase: SOR_0610.
* Folate <=> Tetrahydrofolate. Tetrahydrofolate + 2 NAD+ <=> Folate + 2 NADH + 2 H+ (R00937, EC 1.5.1.3). Catalysed by dihydrofolate reductase: SOR_0610.
* Folinic acid <=> 5,10-Methenyltetrahydrofolate. ATP + Folinic acid + H+ <=> ADP + Orthophosphate + 5,10-Methenyltetrahydrofolate (R02301, EC 6.3.3.2). Catalysed by 5-formyltetrahydrofolate cyclo-ligase: SOR_0130.
* Tetrahydrofolate <=> 10-Formyltetrahydrofolate. L-Methionyl-tRNA + 10-Formyltetrahydrofolate <=> Tetrahydrofolate + N-Formylmethionyl-tRNA (R03940, EC 2.1.2.9). Catalysed by methionyl-tRNA formyltransferase: SOR_1543.
* Tetrahydrofolate <=> 5,10-Methenyltetrahydrofolate. 5'-Phosphoribosylglycinamide + 5,10-Methenyltetrahydrofolate + H2O <=> 5'-Phosphoribosyl-N-formylglycinamide + Tetrahydrofolate (R04326, EC 2.1.2.2). Catalysed by phosphoribosylglycinamide formyltransferase 1: purN.
* Folate <=> Tetrahydrofolate. Tetrahydrofolate + 2 NADP+ <=> Folate + 2 NADPH + 2 H+ (R00940, EC 1.5.1.3). Catalysed by dihydrofolate reductase: SOR_0610.
* Dihydrofolate <=> Folate. Dihydrofolate + NADP+ <=> Folate + NADPH + H+ (R02236, EC 1.5.1.3). Catalysed by dihydrofolate reductase: SOR_0610.
* L-Methionine <=> Methanethiol. O-Acetyl-L-homoserine + Methanethiol <=> L-Methionine + Acetate (R00651, EC 2.5.1.49). Catalysed by O-acetylhomoserine (thiol)-lyase: SOR_0849.
* P1,P4-Bis(5'-adenosyl)tetraphosphate <=> ADP. P1,P4-Bis(5'-adenosyl)tetraphosphate + H2O <=> 2 ADP (R00125, EC 3.6.1.41). Catalysed by bis(5'-nucleosyl)-tetraphosphatase (symmetrical): SOR_1556.
* Adenosine <=> Adenine. Adenosine + Orthophosphate <=> Adenine + alpha-D-Ribose 1-phosphate (R01561, EC 2.4.2.1). Catalysed by purine-nucleoside phosphorylase: SOR_1186; purine-nucleoside phosphorylase: deoD, SOR_1519.
* AMP <=> Adenine. AMP + Diphosphate <=> Adenine + 5-Phospho-alpha-D-ribose 1-diphosphate (R00190, EC 2.4.2.7). Catalysed by adenine phosphoribosyltransferase: SOR_1461.
* dATP <=> dADP. dATP + Pyruvate <=> dADP + Phosphoenolpyruvate (R01138, EC 2.7.1.40). Catalysed by pyruvate kinase: pykF.
* dADP <=> dAMP. ATP + dAMP <=> ADP + dADP (R01547, EC 2.7.4.3). Catalysed by adenylate kinase: SOR_1757.
* dAMP <=> Deoxyadenosine. dAMP + H2O <=> Deoxyadenosine + Orthophosphate (R02088, EC 3.1.3.5). Catalysed by 2',3'-cyclic-nucleotide 2'-phosphodiesterase / 3'-nucleotidase / 5'-nucleotidase: SOR_1910.
* Deoxyadenosine <=> Adenine. Deoxyadenosine + Orthophosphate <=> Adenine + 2-Deoxy-D-ribose 1-phosphate (R02557, EC 2.4.2.1). Catalysed by purine-nucleoside phosphorylase: SOR_1186; purine-nucleoside phosphorylase: deoD, SOR_1519.
* ATP <=> dATP. ATP + Formate <=> dATP + CO2 + H2O (R11634, EC 1.1.98.6). Catalysed by ribonucleoside-triphosphate reductase (formate): nrdD.
* L-Methionine <=> L-Methionine S-oxide. L-Methionine + Thioredoxin disulfide + H2O <=> L-Methionine S-oxide + Thioredoxin (R02025, EC 1.8.4.14). Catalysed by L-methionine (R)-S-oxide reductase: SOR_0832.
* 1-(5'-Phosphoribosyl)-5-amino-4-imidazolecarboxamide <=> 5-Amino-4-imidazolecarboxyamide. 1-(5'-Phosphoribosyl)-5-amino-4-imidazolecarboxamide + Diphosphate <=> 5-Amino-4-imidazolecarboxyamide + 5-Phospho-alpha-D-ribose 1-diphosphate (R04378, EC 2.4.2.7). Catalysed by adenine phosphoribosyltransferase: SOR_1461.
* Hypoxanthine <=> Deoxyinosine. Deoxyinosine + Orthophosphate <=> Hypoxanthine + 2-Deoxy-D-ribose 1-phosphate (R02748, EC 2.4.2.1). Catalysed by purine-nucleoside phosphorylase: SOR_1186; purine-nucleoside phosphorylase: deoD, SOR_1519.
* IMP <=> Hypoxanthine. IMP + Diphosphate <=> Hypoxanthine + 5-Phospho-alpha-D-ribose 1-diphosphate (R01132, EC 2.4.2.8). Catalysed by hypoxanthine phosphoribosyltransferase: SOR_0012.
* IMP <=> GMP. IMP + Ammonia + NADP+ <=> GMP + NADPH + H+ (R01134, EC 1.7.1.7). Catalysed by GMP reductase: guaC (SOR_0878).
* Dimethylallyl diphosphate <=> tRNA containing 6-isopentenyladenosine. Dimethylallyl diphosphate + tRNA adenine <=> Diphosphate + tRNA containing 6-isopentenyladenosine (R01122, EC 2.5.1.75). Catalysed by tRNA dimethylallyltransferase: SOR_0693.
* 3-Methyl-2-oxobutanoic acid <=> L-Valine. L-Valine + Pyruvate <=> 3-Methyl-2-oxobutanoic acid + L-Alanine (R01215, EC 2.6.1.66). Catalysed by alanine-synthesizing transaminase: alaT.
* 2-Oxobutanoate <=> Propanoyl-CoA. 2-Oxobutanoate + CoA <=> Propanoyl-CoA + Formate (R06987, EC 2.3.1.54). Catalysed by formate C-acetyltransferase: SOR_1669.
* D-Fructose <=> D-Fructose 6-phosphate. ATP + D-Fructose <=> ADP + D-Fructose 6-phosphate (R00760, EC 2.7.1.4). Catalysed by fructokinase: SOR_1532.
* D-Fructose 1-phosphate <=> Glycerone phosphate. D-Fructose 1-phosphate <=> Glycerone phosphate + D-Glyceraldehyde (R02568, EC 4.1.2.13). Catalysed by fructose-bisphosphate aldolase, class II: fba.
* D-Fructose 1-phosphate <=> D-Fructose 1,6-bisphosphate. ATP + D-Fructose 1-phosphate <=> ADP + D-Fructose 1,6-bisphosphate (R13203, EC 2.7.1.56). Catalysed by 1-phosphofructokinase: fruB (SOR_1310).
* D-Mannose <=> D-Mannose 6-phosphate. Protein N(pi)-phospho-L-histidine + D-Mannose <=> Protein histidine + D-Mannose 6-phosphate (R02630, EC 2.7.1.191). Catalysed by mannose PTS system EIIA component: SOR_0060; mannose PTS system EIIAB component: manL (SOR_0222); mannose PTS system EIIC component: SOR_0058, manM (SOR_0221); mannose PTS system EIID component: SOR_0059, manN (SOR_0220).
* D-Fructose <=> D-Fructose 1-phosphate. Protein N(pi)-phospho-L-histidine + D-Fructose <=> Protein histidine + D-Fructose 1-phosphate (R03232, EC 2.7.1.202). Catalysed by fructose PTS system EIIBC or EIIC component: fruA (SOR_1309).
* alpha-D-Glucose <=> beta-D-Glucose (R01602, EC 5.1.3.3). Catalysed by aldose 1-epimerase: SOR_0063.
* beta-D-Glucose <=> beta-D-Glucose 6-phosphate. ATP + beta-D-Glucose <=> ADP + beta-D-Glucose 6-phosphate (R01600, EC 2.7.1.2). Catalysed by glucokinase: glk.
* CMP <=> Cytidine. CMP + H2O <=> Cytidine + Orthophosphate (R00511, EC 3.1.3.5, 3.1.3.-). Catalysed by 2',3'-cyclic-nucleotide 2'-phosphodiesterase / 3'-nucleotidase / 5'-nucleotidase: SOR_1910; pyrimidine 5'-nucleotidase: SOR_0980.
* Cytidine <=> Uridine. Cytidine + H2O <=> Uridine + Ammonia (R01878, EC 3.5.4.5). Catalysed by cytidine deaminase: cdd (SOR_0813).
* Cytidine <=> Cytosine. Cytidine + Orthophosphate <=> Cytosine + alpha-D-Ribose 1-phosphate (R02296, EC 2.4.2.2). Catalysed by pyrimidine-nucleoside phosphorylase: deoA.
* CMP <=> Cytidine. ATP + Cytidine <=> ADP + CMP (R00513, EC 2.7.1.48). Catalysed by uridine kinase: udK (SOR_0855), SOR_1781.
* CMP <=> Cytidine. UTP + Cytidine <=> UDP + CMP (R00516). Catalysed by uridine kinase: udK, SOR_1781.
* CMP <=> Cytidine. GTP + Cytidine <=> GDP + CMP (R00517, EC 2.7.1.48). Catalysed by uridine kinase: udK, SOR_1781.
* CMP <=> Cytidine. dATP + Cytidine <=> dADP + CMP (R01548). Catalysed by uridine kinase: udK, SOR_1781.
* CMP <=> Cytidine. dGTP + Cytidine <=> dGDP + CMP (R02091). Catalysed by uridine kinase: udK, SOR_1781.
* CMP <=> Cytidine. dCTP + Cytidine <=> dCDP + CMP (R02371). Catalysed by uridine kinase: udK, SOR_1781.
* CMP <=> Cytidine. dUTP + Cytidine <=> dUDP + CMP (R02372). Catalysed by uridine kinase: udK, SOR_1781.
* CDP <=> CMP. ATP + CMP <=> ADP + CDP (R00512, EC 2.7.4.25). Catalysed by CMP/dCMP kinase: SOR_0609.
* dUDP <=> dUMP. ATP + dUMP <=> ADP + dUDP (R02098, EC 2.7.4.9). Catalysed by dTMP kinase: tmk.
* dUMP <=> dCMP. dCMP + H2O <=> dUMP + Ammonia (R01663, EC 3.5.4.12). Catalysed by dCMP deaminase: comEB (SOR_1386).
* dUTP <=> UTP. UTP + Formate <=> dUTP + CO2 + H2O (R11635, EC 1.1.98.6). Catalysed by ribonucleoside-triphosphate reductase (formate): nrdD.
* CTP <=> dCTP. CTP + Formate <=> dCTP + CO2 + H2O (R11636, EC 1.1.98.6). Catalysed by ribonucleoside-triphosphate reductase (formate): nrdD.
* L-Serine <=> Dehydroalanine. L-Serine <=> Dehydroalanine + H2O (R00590, EC 4.3.1.17). Catalysed by L-serine dehydratase: sdaB, sdaA.
* L-Serine <=> 5,10-Methylenetetrahydromethanopterin. L-Serine + 5,6,7,8-Tetrahydromethanopterin <=> 5,10-Methylenetetrahydromethanopterin + Glycine + H2O (R09099, EC 2.1.2.1). Catalysed by glycine hydroxymethyltransferase: glyA.
* Chitobiose <=> N-Acetyl-D-glucosamine. Chitobiose + H2O <=> 2 N-Acetyl-D-glucosamine (R00022, EC 3.2.1.52). Catalysed by hexosaminidase: SOR_0054, SOR_1642, SOR_1900.
* Uroporphyrinogen I <=> Coproporphyrinogen I. Uroporphyrinogen I <=> Coproporphyrinogen I + 4 CO2 (R04972, EC 4.1.1.37). Catalysed by uroporphyrinogen decarboxylase: SOR_1721.
* Hydroxyproline <=> L-1-Pyrroline-3-hydroxy-5-carboxylate. Hydroxyproline + NAD+ <=> L-1-Pyrroline-3-hydroxy-5-carboxylate + NADH + H+ (R03291, EC 1.5.1.2). Catalysed by pyrroline-5-carboxylate reductase: proC.
* Hydroxyproline <=> L-1-Pyrroline-3-hydroxy-5-carboxylate. Hydroxyproline + NADP+ <=> L-1-Pyrroline-3-hydroxy-5-carboxylate + NADPH + H+ (R03293, EC 1.5.1.2). Catalysed by pyrroline-5-carboxylate reductase: proC.
* alpha-D-Ribose 1-phosphate <=> D-Ribose 5-phosphate (R01057, EC 5.4.2.2, 5.4.2.7). Catalysed by phosphoglucomutase: pgmA; phosphopentomutase: deoB (SOR_1188).
* UMP <=> Uridine. UMP + H2O <=> Uridine + Orthophosphate (R00963, EC 3.1.3.5, 3.1.3.-). Catalysed by 2',3'-cyclic-nucleotide 2'-phosphodiesterase / 3'-nucleotidase / 5'-nucleotidase: SOR_1910; pyrimidine 5'-nucleotidase: SOR_0980.
* UMP <=> Uracil. UMP + Diphosphate <=> Uracil + 5-Phospho-alpha-D-ribose 1-diphosphate (R00966, EC 2.4.2.9). Catalysed by uracil phosphoribosyltransferase: SOR_1385; pyrimidine operon attenuation protein / uracil phosphoribosyltransferase: pyrR (SOR_1288).
* UMP <=> Uridine. UTP + Uridine <=> UDP + UMP (R00967). Catalysed by uridine kinase: udK, SOR_1781.
* UMP <=> Uridine. GTP + Uridine <=> GDP + UMP (R00968, EC 2.7.1.48). Catalysed by uridine kinase: udK, SOR_1781.
* UMP <=> Uridine. ITP + Uridine <=> IDP + UMP (R00970). Catalysed by uridine kinase: udK, SOR_1781.
* UMP <=> Uridine. dGTP + Uridine <=> dGDP + UMP (R01880). Catalysed by uridine kinase: udK, SOR_1781.
* UMP <=> Uridine. dTTP + Uridine <=> dTDP + UMP (R02097). Catalysed by uridine kinase: udK, SOR_1781.
* UMP <=> Uridine. dCTP + Uridine <=> dCDP + UMP (R02327). Catalysed by uridine kinase: udK, SOR_1781.
* UMP <=> Uridine. dUTP + Uridine <=> dUDP + UMP (R02332). Catalysed by uridine kinase: udK, SOR_1781.
* Thiamin diphosphate <=> Thiamin monophosphate. Thiamin diphosphate + H2O <=> Thiamin monophosphate + Orthophosphate (R00615, EC 3.6.1.-). Catalysed by ribosome biogenesis GTPase / thiamine phosphate phosphatase: SOR_0248.
* Thiamin diphosphate <=> Thiamin triphosphate. Thiamin diphosphate + ADP <=> Thiamin triphosphate + AMP (R11319, EC 2.7.4.3). Catalysed by adenylate kinase: SOR_1757.
* Inositol 1-phosphate <=> myo-Inositol. Inositol 1-phosphate + H2O <=> myo-Inositol + Orthophosphate (R01185, EC 3.1.3.25). Catalysed by myo-inositol-1(or 4)-monophosphatase: SOR_0726.
* UDP-N-acetylmuramoyl-L-alanyl-gamma-D-glutamyl-meso-2,6-diaminopimelate <=> UDP-N-acetylmuramoyl-L-alanyl-D-glutamyl-6-carboxy-L-lysyl-D-alanyl-D-alanine. ATP + UDP-N-acetylmuramoyl-L-alanyl-gamma-D-glutamyl-meso-2,6-diaminopimelate + D-Alanyl-D-alanine <=> ADP + Orthophosphate + UDP-N-acetylmuramoyl-L-alanyl-D-glutamyl-6-carboxy-L-lysyl-D-alanyl-D-alanine (R04617, EC 6.3.2.10). Catalysed by UDP-N-acetylmuramoyl-tripeptide--D-alanyl-D-alanine ligase: murF (SOR_0575).
* UDP-N-acetylmuramoyl-L-alanyl-D-glutamyl-6-carboxy-L-lysyl-D-alanyl-D-alanine <=> Undecaprenyl-diphospho-N-acetylmuramoyl-L-alanyl-D-glutamyl-meso-2,6-diaminopimeloyl-D-alanyl-D-alanine. UDP-N-acetylmuramoyl-L-alanyl-D-glutamyl-6-carboxy-L-lysyl-D-alanyl-D-alanine + di-trans,poly-cis-Undecaprenyl phosphate <=> UMP + Undecaprenyl-diphospho-N-acetylmuramoyl-L-alanyl-D-glutamyl-meso-2,6-diaminopimeloyl-D-alanyl-D-alanine (R05630, EC 2.7.8.13). Catalysed by phospho-N-acetylmuramoyl-pentapeptide-transferase: mraY (SOR_0342).
* Undecaprenyl-diphospho-N-acetylmuramoyl-L-alanyl-D-glutamyl-meso-2,6-diaminopimeloyl-D-alanyl-D-alanine <=> Undecaprenyl-diphospho-N-acetylmuramoyl-(N-acetylglucosamine)-L-alanyl-D-glutamyl-meso-2,6-diaminopimeloyl-D-alanyl-D-alanine. Undecaprenyl-diphospho-N-acetylmuramoyl-L-alanyl-D-glutamyl-meso-2,6-diaminopimeloyl-D-alanyl-D-alanine + UDP-N-acetyl-alpha-D-glucosamine <=> Undecaprenyl-diphospho-N-acetylmuramoyl-(N-acetylglucosamine)-L-alanyl-D-glutamyl-meso-2,6-diaminopimeloyl-D-alanyl-D-alanine + UDP (R05032, EC 2.4.1.227). Catalysed by UDP-N-acetylglucosamine--N-acetylmuramyl-(pentapeptide) pyrophosphoryl-undecaprenol N-acetylglucosamine transferase: murG (SOR_1414).
* Sucrose <=> D-Glucose + D-Fructose. Sucrose + H2O <=> D-Fructose + D-Glucose (R00801, EC 3.2.1.26). Catalysed by beta-fructofuranosidase: SOR_1534.
* Sucrose <=> D-Glucose 1-phosphate. Sucrose + Orthophosphate <=> D-Fructose + D-Glucose 1-phosphate (R00803, EC 2.4.1.7). Catalysed by sucrose phosphorylase: SOR_0437.
* Sucrose <=> D-Fructose. Sucrose + Dextran <=> D-Fructose + Dextran (R02120, EC 2.4.1.5). Catalysed by dextransucrase: SOR_1347.
* O-Succinyl-L-homoserine <=> 2-Oxobutanoate. O-Succinyl-L-homoserine + H2O <=> 2-Oxobutanoate + Succinate + Ammonia (R00999, EC 2.5.1.48). Catalysed by cystathionine gamma-synthase: SOR_0662.
* O-Succinyl-L-homoserine <=> L-Homocysteine. O-Succinyl-L-homoserine + Hydrogen sulfide <=> L-Homocysteine + Succinate (R01288, EC 2.5.1.48). Catalysed by cystathionine gamma-synthase: SOR_0662.
* Nicotinate D-ribonucleotide <=> Nicotinate. Nicotinate D-ribonucleotide + Diphosphate + ADP + Orthophosphate <=> Nicotinate + 5-Phospho-alpha-D-ribose 1-diphosphate + ATP + H2O + H+ (R01724, EC 6.3.4.21). Catalysed by nicotinate phosphoribosyltransferase: SOR_0678.
* Nicotinate D-ribonucleotide <=> Nicotinate D-ribonucleoside. Nicotinate D-ribonucleotide + H2O <=> Nicotinate D-ribonucleoside + Orthophosphate (R03346, EC 3.1.3.5). Catalysed by 2',3'-cyclic-nucleotide 2'-phosphodiesterase / 3'-nucleotidase / 5'-nucleotidase: SOR_1910.
* Nicotinate D-ribonucleoside <=> Nicotinate. Nicotinate D-ribonucleoside + Orthophosphate <=> Nicotinate + alpha-D-Ribose 1-phosphate + H+ (R02295, EC 2.4.2.1). Catalysed by purine-nucleoside phosphorylase: SOR_1186; purine-nucleoside phosphorylase: deoD, SOR_1519.
* NAD+ <=> NADP+. ATP + NAD+ <=> ADP + NADP+ (R00104, EC 2.7.1.23). Catalysed by NAD+ kinase: SOR_0944.
* dGDP <=> dGTP. dGTP + Pyruvate <=> dGDP + Phosphoenolpyruvate (R01858, EC 2.7.1.40). Catalysed by pyruvate kinase: pykF.
* dGDP <=> dGMP. ATP + dGMP <=> ADP + dGDP (R02090, EC 2.7.4.8). Catalysed by guanylate kinase: SOR_1546.
* dCDP <=> dCMP. ATP + dCMP <=> ADP + dCDP (R01665, EC 2.7.4.25). Catalysed by CMP/dCMP kinase: SOR_0609.
* L-Alanine <=> Pyruvate. L-Alanine + NAD+ + H2O <=> Pyruvate + Ammonia + NADH + H+ (R00396, EC 1.4.1.1). Catalysed by alanine dehydrogenase: SOR_1216.
* L-Alanine <=> D-Alanine (R00401, EC 5.1.1.1). Catalysed by alanine racemase: SOR_0544.
* 2,3-Dihydroxytoluene <=> 2-Hydroxy-6-keto-2,4-heptadienoate. 2,3-Dihydroxytoluene + Oxygen <=> 2-Hydroxy-6-keto-2,4-heptadienoate (R04089, EC 1.13.11.2). Catalysed by catechol 2,3-dioxygenase: SOR_0064.
* Indole <=> L-Tryptophan. L-Serine + Indole <=> L-Tryptophan + H2O (R00674, EC 4.2.1.20). Catalysed by tryptophan synthase alpha chain: trpEa; tryptophan synthase beta chain: trpEby, trpEb.
* Pyridoxamine phosphate <=> Pyridoxamine. ATP + Pyridoxamine <=> ADP + Pyridoxamine phosphate (R02493, EC 2.7.1.35). Catalysed by pyridoxine kinase: SOR_1452.
* O-Phospho-L-serine <=> L-Cysteine. O-Phospho-L-serine + Hydrogen sulfide <=> L-Cysteine + Orthophosphate (R07274, EC 2.5.1.47). Catalysed by cysteine synthase: cysK.
* Thiamine <=> 5-(2-Hydroxyethyl)-4-methylthiazole + 4-Amino-5-hydroxymethyl-2-methylpyrimidine. Thiamine + H2O <=> 4-Amino-5-hydroxymethyl-2-methylpyrimidine + 5-(2-Hydroxyethyl)-4-methylthiazole + H+ (R02133, EC 3.5.99.2). Catalysed by thiaminase (transcriptional activator TenA): tenA (SOR_1405), SOR_1409.
* 4-Amino-5-aminomethyl-2-methylpyrimidine <=> 4-Amino-5-hydroxymethyl-2-methylpyrimidine. 4-Amino-5-aminomethyl-2-methylpyrimidine + H2O <=> 4-Amino-5-hydroxymethyl-2-methylpyrimidine + Ammonia (R09993, EC 3.5.99.2). Catalysed by thiaminase (transcriptional activator TenA): tenA, SOR_1409.
* Thymine <=> Thymidine. Thymidine + Orthophosphate <=> Thymine + 2-Deoxy-D-ribose 1-phosphate (R01570, EC 2.4.2.2). Catalysed by pyrimidine-nucleoside phosphorylase: deoA.
* Thymidine <=> dTMP. ATP + Thymidine <=> ADP + dTMP (R01567, EC 2.7.1.21). Catalysed by thymidine kinase: tdk (SOR_1056).
* Thymidine <=> dTMP. dTMP + H2O <=> Thymidine + Orthophosphate (R01569, EC 3.1.3.5, 3.1.3.-). Catalysed by 2',3'-cyclic-nucleotide 2'-phosphodiesterase / 3'-nucleotidase / 5'-nucleotidase: SOR_1910; pyrimidine 5'-nucleotidase: SOR_0980.
* Biotin <=> Biotinyl-5'-AMP. ATP + Biotin <=> Diphosphate + Biotinyl-5'-AMP (R01074, EC 6.3.4.15). Catalysed by BirA family transcriptional regulator, biotin operon repressor / biotin---[acetyl-CoA-carboxylase] ligase: birA (SOR_0431).
* Biotinyl-5'-AMP <=> Holo-[carboxylase]. Biotinyl-5'-AMP + Apo-[carboxylase] <=> AMP + Holo-[carboxylase] (R05145, EC 6.3.4.15). Catalysed by BirA family transcriptional regulator, biotin operon repressor / biotin---[acetyl-CoA-carboxylase] ligase: birA.

This pathway is Metabolic pathways - Streptococcus oralis.
KEGG pathway sor01100
